Fructose and mannose metabolism in Saccharomyces cerevisiae S288C
Subsystem of The Consensus Genome-Scale Metabolic Model of Yeast (hongzhonglu/digital_cell_course), a genome-scale metabolic model of Saccharomyces cerevisiae S288C. It holds 8 reactions and 9 genes.

1. mannose-1-phosphate guanylyltransferase, EC 2.7.7.13
   D-mannose 1-phosphate + GTP + H+ -> diphosphate + GDP-alpha-D-mannose  (cytoplasm)
   Genes: PSA1 [YDL055C]

2. phosphomannomutase, EC 5.4.2.8
   D-mannose 1-phosphate <-> D-mannose 6-phosphate  (cytoplasm)
   Genes: SEC53 [YFL045C]

3. mannose-6-phosphate isomerase, EC 5.3.1.8
   D-mannose 6-phosphate <-> D-fructose 6-phosphate  (cytoplasm)
   Genes: PMI40 [YER003C]
   Note: alternative MetaNetX ID MNXR124423 (PR #220)

4. 6-phosphofructo-2-kinase, EC 2.7.1.105
   ATP + D-fructose 6-phosphate -> ADP + beta-D-fructose 2,6-bisphosphate + H+  (cytoplasm)
   Genes: PFK26 [YIL107C] or PFK27 [YOL136C]

5. fructose-2,6-bisphosphate 2-phosphatase, EC 3.1.3.46
   beta-D-fructose 2,6-bisphosphate + H2O -> D-fructose 6-phosphate + phosphate  (cytoplasm)
   Genes: YLR345W or FBP26 [YJL155C]

6. fructose-1-phosphate kinase
   ATP + D-fructose 1-phosphate -> ADP + D-fructose 1,6-bisphosphate + H+  (cytoplasm)

7. ATP:D-fructose-6-phosphate 2-phosphotransferase, EC 2.7.1.105, 3.1.3.46
   ATP + beta-D-Fructose 6-phosphate -> ADP + beta-D-fructose 2,6-bisphosphate + H+  (cytoplasm)
   Genes: YLR345W
   Note: added after new annotation (PR #142)

8. D-glyceraldehyde kinase, EC 2.7.1.28
   ATP + D-glyceraldehyde -> ADP + glyceraldehyde 3-phosphate + H+  (cytoplasm)
   Genes: DAK1 [YML070W] or DAK2 [YFL053W]
   Note: New rxns from databases curation (PR #304)

Genes: PFK26, PFK27, YLR345W, FBP26, PSA1, PMI40, SEC53, DAK1, DAK2